Path2Models BMID000000140918: Biosynthesis of ansamycins
Organism: Symbiobacterium thermophilum (strain T / IAM 14863)
1 reaction and 3 genes.
The model assigns no subsystems; reactions are grouped by the KEGG pathway of their KEGG reaction, so a group may be only a fragment of its pathway. Arrows are two-way because the pipeline did not curate directions.

1. sedoheptulose-7-phosphate:D-glyceraldehyde-3-phosphate glycolaldehydetransferase, EC 2.2.1.-, 2.2.1.1
   sedoheptulose 7-phosphate(2-) + 1-deoxy-1-imino-D-erythrose 4-phosphate <-> 3-amino-3-deoxy-D-fructose 6-phosphate + D-ribose 5-phosphate  (intracellular)
   Genes: STH2121 or STH2310 or STH2311